AGORA2 Staphylococcus aureus subsp aureus 112808A: Lysine metabolism
Organism: Staphylococcus aureus subsp aureus 112808A
8 reactions and 10 genes.

- L-Aspartate 4-semialdehyde + Pyruvate <=> 4-hydroxy-tetrahydrodipicolinate + H2O + H+ in the cytosol. 4-hydroxy-tetrahydrodipicolinate synthase, encoded by 1137132.3.1699.peg.
- 4-hydroxy-tetrahydrodipicolinate + H+ + NADH <=> H2O + NAD+ + 2,3,4,5-Tetrahydrodipicolinate in the cytosol. 4-hydroxy-tetrahydrodipicolinate reductase, encoded by 1137132.3.1698.peg.
- L-glutamate + H2O + H+ + 2,3,4,5-Tetrahydrodipicolinate => LL-2,6-Diaminoheptanedioate + 2-Oxoglutarate in the cytosol. L,L-diaminopimelate aminotransferase (irreversible), encoded by 1137132.3.1697.peg.
- LL-2,6-Diaminoheptanedioate <=> meso-2,6-Diaminoheptanedioate in the cytosol. diaminopimelate epimerase (EC 5.1.1.7), encoded by M140OLGA_RS12700. MetaNetX MNXR1432.
- meso-2,6-Diaminoheptanedioate + H+ => CO2 + L-lysine in the cytosol. diaminopimelate decarboxylase (EC 4.1.1.20), encoded by 1137132.3.213_21.peg or 1137132.3.935_21.peg. MetaNetX MNXR1430.
- H+ + L-lysine => 1,5-Diaminopentane + CO2 in the cytosol. lysine decarboxylase (EC 4.1.1.18), encoded by M140OLGA_RS16360. MetaNetX MNXR3346.
- 2-Oxoglutarate + N6-Acetyl-LL-2,6-diaminoheptanedioate <=> N Acetyl L 2 amino 6 oxopimelate + L-glutamate in the cytosol. Acetyl-L,L-diaminopimelate aminotransferase (EC 2.6.1.-), encoded by 1137132.3.1022.peg or 1137132.3.1696.peg. MetaNetX MNXR36038.
- H2O + N6-Acetyl-LL-2,6-diaminoheptanedioate => LL-2,6-Diaminoheptanedioate + Acetate in the cytosol. N-acetyl-L,L-diaminopimelate deacetylase irreversible, encoded by 1137132.3.1695_18.peg.